# S-Adenosyl-L-Methionine Biosynthesis (SMP0438094)

Organism: Fusobacterium varium ATCC 27725
Category: Metabolite Pathway / Metabolic
Propagated by homology from SMP0000857

## Summary
S-adenosyl-L-methionine biosynthesis(SAM) is synthesized in the cytosol of the cell from L-methionine and ATP. This reaction is catalyzed by methionine adenosyltransferase. L methione is taken up from the environment through a complex reaction coupled transport and then proceeds too synthesize the s adenosylmethionine through a adenosylmethionine synthase. S-adenosylmethionine then interacts with a hydrogen ion through an adenosylmethionine decarboxylase resulting in a carbon dioxide and a S-adenosyl 3-methioninamine. This compound interacts with a putrescine through a spermidine synthase resulting in a spermidine, a hydrogen ion and a S-methyl-5'-thioadenosine. The latter compound is degraded by interacting with a water molecule through a 5' methylthioadenosine nucleosidase resulting in an adenine and a S-methylthioribose which is then release into the environment